AGORA2 Helicobacter pylori Hp A 27: Beta-alanine metabolism
Organism: Helicobacter pylori Hp A 27
3 reactions and 4 genes.
Reactions are grouped by the subsystem they have in other AGORA2 strains.

1. Aminobutyraldehyde Dehydrogenase, EC 1.2.1.-, 1.2.1.19, 1.2.1.3
   4-Aminobutanal + H2O + NAD+ => 4-Aminobutanoate + 2 H+ + NADH  (cytoplasm)
   Genes: DV47_RS08075 or WP_000860959.1

2. Aspartate 1-Decarboxylase, EC 4.1.1.11, 4.1.1.15
   L-aspartate + H+ => beta-alanine + CO2  (cytoplasm)
   Genes: 992057.3.1612.peg

3. beta-Alanyl-N(pai)-methyl-L-histidine hydrolase
   Anserine + H2O <=> 3-Methylhistidine + beta-alanine  (cytoplasm)
   Genes: DV47_RS04610